C5-branched dibasic acid metabolism in Homo sapiens
Subsystem of human (SysBioChalmers/EnzymeConstrained_humanModels), a genome-scale metabolic model of Homo sapiens. It holds 8 reactions and 3 genes.

1. HMR_8664, EC 4.2.1.56
   (3S)-citramalyl-CoA <=> H2O + itaconyl-CoA  (mitochondria)

2. HMR_8662, EC 6.2.1.5
   CoA + GTP + itaconate <=> GDP + itaconyl-CoA + Pi  (mitochondria)
   Genes: (SUCLA2) or (SUCLG1) or (SUCLG2)

3. HMR_8663, EC 6.2.1.5
   ADP + itaconyl-CoA + Pi <=> ATP + CoA + itaconate  (mitochondria)
   Genes: (SUCLA2) or (SUCLG1) or (SUCLG2)

4. HMR_8665, EC 4.2.1.56
   (3S)-citramalyl-CoA <=> H2O + mesaconyl-CoA  (mitochondria)

5. HMR_8667, EC 6.2.1.5
   ADP + mesaconyl-CoA + Pi <=> ATP + CoA + mesaconate  (mitochondria)
   Genes: (SUCLA2) or (SUCLG1) or (SUCLG2)

6. HMR_8668, EC 6.2.1.5
   CoA + GTP + mesaconate <=> GDP + mesaconyl-CoA + Pi  (mitochondria)
   Genes: (SUCLA2) or (SUCLG1) or (SUCLG2)

7. HMR_8669
   H2O + mesaconyl-CoA => acetyl-CoA + pyruvate  (mitochondria)

8. HMR_8666, EC 4.1.3.25
   (3S)-citramalyl-CoA => acetyl-CoA + pyruvate  (mitochondria)

Genes: SUCLA2, SUCLG1, SUCLG2